# Vancomycin resistance - Cellulomonas sp. NTE-D12
KEGG pathway celn01502
Organism: Cellulomonas sp. NTE-D12 (Prokaryotes > Bacteria > Actinomycetota > Cellulomonas)
Genes are placed on KEGG's reference pathway by orthology. The organism may not use every step.
Only part of this genome's gene assignments is listed here.
Class: Human Diseases > Drug resistance: antimicrobial

Vancomycin (VCM) is a glycopeptide antibiotic agent that inhibits the synthesis of peptidolgycan in the production of bacterial cell walls. It is active in most Gram-positive bacteria and acts by binding to the D-Ala-D-Ala C-terminus of pentapeptide, thus blocking the addition of subunits to the peptidoglycan backbone. The resistance to VCM was first described among enterococci in the late 1980s in Europe. Subsequently, vancomycin-resistant enteococci (VRE) have been observed in many countries. The genes encoding resistance are carried on plasmids that can tranfer themselves from cell to cell and on tranponsons that can jump from plamids to the chromosome. Up to now, at least six resistance operon types are characterized, namely VanA, VanB, VanC, VanD, VanE and VanG. The VanA and VanB operons are detected on plasmids or in the chromosome, whereas the rest are found in the chromosome. In addition, Streptomyces, which is non-pathogenic, non-glycopeptide-producing actinomycete, also shows high-level resistance to VCM. In Streptomyces, novel genes (vanK and vanJ) are characterized with no counterparts found in the resistance clusters of pathogenic bacteria. The expression of vancomycin resistance pathway is induced by the VanS-VanR two component system, and D-Ala-D-Lac or D-Ala-D-Ser dipsipeptides are formed in place of D-Ala-D-Ala dipeptide. Thus, VCM cannot bind to pentadepsipeptide[D-Lac] or pentadepsipeptide[D-Ser]. The D-Ala-D-Lac variation shows high levels of resistance to VCM, especially in VanA type, wheras the D-Ala-D-Ser variation shows low levels of resistance. The modified pepidoglycan can interact with cross-linking enzymes (PBPs), thus cell wall is successfully formed.

## Interactions and regulation (reference wiring, genes placed by orthology)
CELD12_24670 [vanRAc] induces expression of vanX and CELD12_24680 [vanY]/CELD12_29190 [vanY].

## Genes
mraY (CELD12_20390): phospho-N-acetylmuramoyl-pentapeptide-transferase [K01000; EC 2.7.8.13]
alr (CELD12_26810): alanine racemase [K01775; EC 5.1.1.1]
ddlA (CELD12_00010): D-alanine-D-alanine ligase [K01921; EC 6.3.2.4]
ddl (CELD12_22660): D-alanine-D-alanine ligase [K01921; EC 6.3.2.4]
murF (CELD12_20400): UDP-N-acetylmuramoyl-tripeptide--D-alanyl-D-alanine ligase [K01929; EC 6.3.2.10]
CELD12_24680: hypothetical protein [K07260; EC 3.4.17.14]
CELD12_29190: hypothetical protein [K07260; EC 3.4.17.14]
vanX (CELD12_24650): zinc D-Ala-D-Ala dipeptidase [K08641; EC 3.4.13.22]
CELD12_24670: DNA-binding response regulator [K18352]
